One subsystem of Model Exported from COBRA Toolbox (hongzhonglu/yeast_GEM_multi_omics_analysis), a genome-scale metabolic model of Saccharomyces cerevisiae S288C: 25 reactions and 14 genes.

- H+ + S-adenosyl-L-methionine -> carbon dioxide + S-adenosylmethioninamine in the cytoplasm. adenosylmethionine decarboxylase, encoded by SPE2.
- S-adenosylmethioninamine + spermidine -> 5'-S-methyl-5'-thioadenosine + H+ + spermine in the cytoplasm. spermine synthase, encoded by SPE4.
- H2O + oxygen + spermine -> 3-aminopropanal + hydrogen peroxide + spermidine in the cytoplasm. poylamine oxidase, encoded by FMS1.
- H2O + spermidine + ubiquinone-6 -> 4-aminobutanal + trimethylenediamine + ubiquinol-6 in the cytoplasm. deoxyhypusine synthase, cytosolic/mitochondrial, encoded by DYS1.
- 4-aminobutanal + H2O + NADP(+) <-> gamma-aminobutyrate + 2 H+ + NADPH in the cytoplasm. 4-Aminobutyraldehyde:NAD+ oxidoreductase, encoded by HFD1. added after new annotation (PR #142)
- 4-aminobutanal + H2O + NAD -> gamma-aminobutyrate + 2 H+ + NADH in the cytoplasm. 4-aminobutanal:NAD+ 1-oxidoreductase; 4-aminobutyraldehyde:NAD+ oxidoreductase, encoded by HFD1. added after new annotation (PR #142)
- acetyl-CoA + spermidine -> coenzyme A + H+ + N(1)-acetylspermidine in the cytoplasm. spermidine acetyltransferase, no gene assigned.
- acetyl-CoA + spermine -> coenzyme A + H+ + N(1)-acetylspermine in the cytoplasm. diamine transaminase, encoded by PAA1.
- 4-aminobutanal + H2O + NAD -> gamma-aminobutyrate + 2 H+ + NADH in the cytoplasm. Aminobutyraldehyde dehydrogenase, encoded by ALD4.
- 1-pyrroline-3-hydroxy-5-carboxylic acid + 2 H2O + NAD <-> erythro-4-hydroxy-L-glutamic acid + H+ + NADH in the cytoplasm. L-1-pyrroline-3-hydroxy-5-carboxylate dehydrogenase, encoded by PUT2.
- H2O + L-4-hydroxyglutamic semialdehyde + NAD <-> erythro-4-hydroxy-L-glutamic acid + 2 H+ + NADH in the cytoplasm. L-4-hydroxyglutamate semialdehyde dehydrogenase, encoded by PUT2.
- 2-oxoglutarate + erythro-4-hydroxy-L-glutamic acid -> 4-hydroxy-2-oxoglutarate + L-glutamate in the cytoplasm. L-erythro-4-hydroxyglutamate:2-oxoglutarate aminotransferase, encoded by AAT2.
- ATP + L-glutamate -> ADP + L-gamma-glutamyl phosphate in the cytoplasm. glutamate 5-kinase, encoded by PRO1.
- H+ + L-gamma-glutamyl phosphate + NADPH -> L-glutamic 5-semialdehyde + NADP(+) + phosphate in the cytoplasm. glutamate-5-semialdehyde dehydrogenase, encoded by PRO2.
- L-glutamic 5-semialdehyde <-> 1-pyrroline-5-carboxylate + H+ + H2O in the cytoplasm. L-glutamate 5-semialdehyde dehydratase, no gene assigned.
- 1-pyrroline-5-carboxylate + 2 H+ + NADPH -> L-proline + NADP(+) in the cytoplasm. pyrroline-5-carboxylate reductase, encoded by PRO3.
- 2-oxoglutarate + erythro-4-hydroxy-L-glutamic acid -> 4-hydroxy-2-oxoglutarate + L-glutamate in the cytoplasm. L-erythro-4-hydroxyglutamate:2-oxoglutarate aminotransferase, encoded by AAT2.
- H+ + ornithine -> carbon dioxide + putrescine in the cytoplasm. ornithine decarboxylase, encoded by SPE1.
- 2-oxoglutarate + ornithine -> L-glutamate + L-glutamic 5-semialdehyde in the cytoplasm. ornithine transaminase, encoded by CAR2.
- 1-pyrroline-3-hydroxy-5-carboxylic acid + H+ + H2O -> L-4-hydroxyglutamic semialdehyde in the cytoplasm. L-1-pyrroline-3-hydroxy-5-carboxylate spontaneous conversion to L-4-hydroxyglutamate semialdehyde, no gene assigned.
- H2O + NAD + N4-Acetylaminobutanal <-> 2 H+ + NADH + 4-Acetamidobutanoate in the cytoplasm. N4-Acetylaminobutanal:NAD+ oxidoreductase, encoded by HFD1. added after new annotation (PR #142)
- N-phosphocreatine -> phosphate + creatinine in the cytoplasm. R07420, no gene assigned.
- ADP + H+ + N(omega)-phospho-L-arginine <-> ATP + L-arginine in the cytoplasm. ATP:L-arginine Nomega-phosphotransferase, no gene assigned.
- 1-pyrroline-3-hydroxy-5-carboxylic acid + 2 H+ + NADPH -> NADP(+) + trans-4-hydroxy-L-proline in the cytoplasm. L-hydroxyproline reductase (NADP), encoded by PRO3.
- NAD + trans-4-hydroxy-L-proline <-> 1-pyrroline-3-hydroxy-5-carboxylic acid + 2 H+ + NADH in the cytoplasm. trans-4-hydroxy-L-proline dehydrogenase, encoded by PRO3. New rxns from databases curation (PR #304)

Genes: SPE2, ALD4, DYS1, PRO1, PRO2, PUT2, AAT2, PRO3, SPE1, CAR2, FMS1, SPE4, PAA1, HFD1

Subsystem: Arginine and proline metabolism